One subsystem of AGORA2 Bacteroides sp 4 3 47FAA, a genome-scale metabolic model of Bacteroides sp 4 3 47FAA, version 2.01: 31 reactions and 29 genes.

1. 4-amino-4-deoxychorismate synthase, EC 2.6.1.85
   chorismate + L-glutamine → 4-amino-4-deoxychorismate + L-glutamate  (cytosol)
   Genes: 457394.3.2326_22.peg or 457394.3.813_21.peg
   MetaNetX MNXR30623

2. 4-aminobenzoate synthase, EC 4.1.3.38
   4-amino-4-deoxychorismate → 4-Aminobenzoate + H+ + Pyruvate  (cytosol)
   Genes: 457394.3.2327.peg
   MetaNetX MNXR467

3. dihydropteroate synthase, EC 2.5.1.15
   2-Amino-4-hydroxy-6-hydroxymethyl-7,8-dihydropteridine + 4-Aminobenzoate → Dihydropteroate + H2O  (cytosol)
   Genes: 457394.3.peg.1689
   MetaNetX MNXR1587

4. dihydrofolate synthase, EC 6.3.2.12
   ATP + Dihydropteroate + L-glutamate → ADP + 7,8-Dihydrofolate + H+ + phosphate  (cytosol)
   Genes: 457394.3.1934_11_19.peg
   MetaNetX MNXR32670

5. dihydrofolate reductase, EC 1.5.1.3
   7,8-Dihydrofolate + NADP+ ⇌ Folate + NADPH  (cytosol)
   Genes: 457394.3.peg.2086 or 457394.3.peg.3539
   MetaNetX MNXR2269

6. Dihydrofolate Reductase, EC 1.5.1.3
   7,8-Dihydrofolate + H+ + NADPH ⇌ NADP+ + 5,6,7,8-Tetrahydrofolate  (cytosol)
   Genes: 457394.3.2086_12.peg or 457394.3.3539_12.peg
   Rhea 15012; KEGG R00939; MetaNetX MNXR97401

7. Folylpolyglutamate Synthetase, EC 6.3.2.17
   ATP + 4 L-glutamate + 5,6,7,8-Tetrahydrofolate → pentaglutamyl folate (THF) + ADP + 3 H2O + H+ + phosphate  (cytosol)
   Genes: 457394.3.peg.1934

8. TetrahydrofolateL-glutamate gamma-ligase (ADP-forming), EC 6.3.2.17
   ATP + L-glutamate + 5,6,7,8-Tetrahydrofolate → ADP + H+ + phosphate + Tetrahydrofolyl-[Glu](2)  (cytosol)
   Genes: 457394.3.1934_11_19.peg
   MetaNetX MNXR82872

9. Formate-Tetrahydrofolate Ligase, EC 6.3.2.17
   ATP + Formate + 5,6,7,8-Tetrahydrofolate → 10-Formyltetrahydrofolate + ADP + phosphate  (cytosol)
   Genes: 457394.3.peg.3430
   MetaNetX MNXR2319

10. Folylpolyglutamate Synthetase (10Fthf), EC 6.3.2.17
   10-Formyltetrahydrofolate + ATP + 4 L-glutamate → 10-formyltetrahydrofolate-[Glu](5) + ADP + 3 H2O + H+ + phosphate  (cytosol)
   Genes: 457394.3.peg.1934
   MetaNetX MNXR81305

11. formyltetrahydrofolate deformylase, EC 3.5.1.10
   10-Formyltetrahydrofolate + H2O → Formate + H+ + 5,6,7,8-Tetrahydrofolate  (cytosol)
   Genes: 457394.3.peg.1050
   MetaNetX MNXR2317

12. Glutamate formiminotransferase (EC 2.1.2.5) @ Glutamate formyltransferase
   5-Formiminotetrahydrofolate + L-glutamate ⇌ N-Formimidoyl-L-glutamate + H+ + 5,6,7,8-Tetrahydrofolate  (cytosol)
   Genes: 457394.3.peg.4067
   MetaNetX MNXR32839

13. Methenyltetrahydrofolate Cyclohydrolase, EC 3.5.4.9
   H2O + 5,10-Methenyltetrahydrofolate ⇌ 10-Formyltetrahydrofolate + H+  (cytosol)
   Genes: 457394.3.peg.2464 or 457394.3.peg.3430
   Rhea 23703; KEGG R01655; MetaNetX MNXR101748

14. dihydropteroate synthase, EC 2.5.1.15
   4-Aminobenzoate + 6-hydroxymethyl-dihydropterin pyrophosphate → Dihydropteroate + Diphosphate  (cytosol)
   Genes: 457394.3.peg.1689

15. dihydropteroate synthase, EC 2.5.1.15
   2-Amino-4-hydroxy-6-hydroxymethyl-7,8-dihydropteridine diphosphate + 4-Aminobenzoate → Dihydropteroate + Diphosphate  (cytosol)
   Genes: 457394.3.1689.peg
   MetaNetX MNXR69004

16. alkaline phosphatase (Dihydroneopterin), EC 3.1.3.1
   7,8-dihydroneopterin 3-triphosphate(4-) + 3 H2O → Dihydroneopterin + 2 H+ + 3 phosphate  (cytosol)
   Genes: 457394.3.peg.2204 or 457394.3.peg.2551
   MetaNetX MNXR603

17. dihydroneopterin aldolase, EC 4.1.2.25
   Dihydroneopterin → 2-Amino-4-hydroxy-6-hydroxymethyl-7,8-dihydropteridine + glycolaldehyde  (cytosol)
   Genes: 457394.3.708_7.peg
   MetaNetX MNXR1567

18. 2-amino-4-hydroxy-6-hydroxymethyldihydropteridine diphosphokinase, EC 2.7.6.3
   2-Amino-4-hydroxy-6-hydroxymethyl-7,8-dihydropteridine + ATP → 2-Amino-4-hydroxy-6-hydroxymethyl-7,8-dihydropteridine diphosphate + AMP + H+  (cytosol)
   Genes: 457394.3.1281.peg or 457394.3.572.peg
   MetaNetX MNXR55638

19. dihydroneopterin aldolase, EC 4.1.2.25
   Dihydroneopterin → 6-hydroxymethyl dihydropterin + glycolaldehyde  (cytosol)
   Genes: 457394.3.peg.708

20. 6-hydroxymethyl-dihydropterin pyrophosphokinase, EC 2.7.6.3
   6-hydroxymethyl dihydropterin + ATP → 6-hydroxymethyl-dihydropterin pyrophosphate + AMP + H+  (cytosol)
   Genes: 457394.3.peg.1281 or 457394.3.peg.572

21. Meso-diaminopimelate D-dehydrogenase, EC 1.4.1.16
   meso-2,6-Diaminoheptanedioate + H2O + NADP+ ⇌ H+ + L-2-Amino-6-oxopimelate + NADPH + Ammonium  (cytosol)
   Genes: 457394.3.1043.peg
   MetaNetX MNXR93769

22. Dihydroneopterin triphosphate pyrophosphatase, EC 3.6.1.-
   7,8-dihydroneopterin 3-triphosphate(4-) + H2O → Dihydroneopterin monophosphate + H+ + Diphosphate  (cytosol)
   MetaNetX MNXR1717

23. Dihydroneopterin monophosphate dephosphorylase, EC 3.6.1.-
   Dihydroneopterin monophosphate + H2O → Dihydroneopterin + phosphate  (cytosol)
   MetaNetX MNXR1716

24. Formiminotetrahydrofolate Cyclodeaminase (Ec 4.3.1.4), EC 3.2.1.18
   5-Formiminotetrahydrofolate + 2 H+ ⇌ 5,10-Methenyltetrahydrofolate + Ammonium  (cytosol)
   Genes: 457394.3.peg.4064
   MetaNetX MNXR82885

25. Methylenetetrahydrofolate Dehydrogenase (NADP), EC 1.5.1.5
   5,10-Methylenetetrahydrofolate + NADP+ ⇌ 5,10-Methenyltetrahydrofolate + NADPH  (cytosol)
   Genes: 457394.3.peg.2464
   Rhea 22815; KEGG R01220; MetaNetX MNXR101749

26. 5-Formethyltetrahydrofolate Cyclo-Ligase, EC 6.3.3.2
   5-formyltetrahydrofolate(2-) + ATP → ADP + 5,10-Methenyltetrahydrofolate + phosphate  (cytosol)
   Genes: 457394.3.peg.2604
   Rhea 10491; KEGG R02301; MetaNetX MNXR99668

27. methylenetetrahydrofolate reductase NADPH2, EC 1.5.1.20
   5-Methyltetrahydrofolate + NADP+ ⇌ 2 H+ + 5,10-Methylenetetrahydrofolate + NADPH  (cytosol)
   Genes: 457394.3.peg.2655 and 457394.3.peg.3826
   MetaNetX MNXR3645

28. GTP 7, 8-8, 9-Dihydrolase, EC 3.5.4.16
   GTP + H2O → Formamidopyrimidine nucleoside triphosphate  (cytosol)
   Genes: 457394.3.peg.1635
   MetaNetX MNXR2834

29. Formamidopyrimidine Nucleoside Triphosphate 7, 8-8, 9-Dihydrolase, EC 3.5.4.16
   Formamidopyrimidine nucleoside triphosphate + H2O → 2,5-Diaminopyrimidine nucleoside triphosphate + Formate + H+  (cytosol)
   Genes: 457394.3.peg.1635
   MetaNetX MNXR85297

30. GTP 7, 8-8, 9-Dihydrolase, EC 3.5.4.16
   2,5-Diaminopyrimidine nucleoside triphosphate → 2,5-Diamino-6-(5-triphosphoryl-3,4-trihydroxy-2-oxopentyl)- amino-4-oxopyrimidine  (cytosol)
   Genes: 457394.3.peg.1635
   MetaNetX MNXR74388

31. 2-Amino-4-Hydroxy-6- (Erythro-1, 2, 3-Trihydroxypropyl) Dihydropteridine Triphosphate 7, 8-8, 9-Dihydrolase, EC 3.5.4.16
   7,8-dihydroneopterin 3-triphosphate(4-) + H2O → 2,5-Diamino-6-(5-triphosphoryl-3,4-trihydroxy-2-oxopentyl)- amino-4-oxopyrimidine  (cytosol)
   Genes: 457394.3.peg.1635
   MetaNetX MNXR74304

Genes: 457394.3.2327.peg, 457394.3.2326_22.peg, 457394.3.813_21.peg, 457394.3.peg.2204, 457394.3.peg.2551, 457394.3.1043.peg, 457394.3.peg.2086, 457394.3.peg.3539, 457394.3.2086_12.peg, 457394.3.3539_12.peg, 457394.3.1934_11_19.peg, 457394.3.708_7.peg, 457394.3.peg.708, 457394.3.peg.1689, 457394.3.1689.peg, 457394.3.peg.4064, 457394.3.peg.1934, 457394.3.peg.2604, 457394.3.peg.1050, 457394.3.peg.3430, 457394.3.peg.4067, 457394.3.1281.peg, 457394.3.572.peg, 457394.3.peg.1281, 457394.3.peg.572, 457394.3.peg.2655, 457394.3.peg.3826, 457394.3.peg.2464, 457394.3.peg.1635

Subsystem: Folate metabolism